Starch and sucrose metabolism in Salmonella enterica subsp enterica serovar Enteritidis str CHS4
Subsystem of AGORA2 Salmonella enterica subsp enterica serovar Enteritidis str CHS4, a genome-scale metabolic model of Salmonella enterica subsp enterica serovar Enteritidis str CHS4, version 2.01. It holds 24 reactions and 26 genes.

1. Amylomaltase (maltotriose) (AMALT1), EC 2.4.1.25
   Maltose + maltotriose -> D-glucose + Maltotetraose  (cytosol)
   Genes: SEEECHS4_RS30485
   MetaNetX MNXR94163

2. beta-glucosidase (methyl-alpha-D-glucoside) (MADGBG), EC 3.2.1.21
   H2O + alpha-Methyl-D-glucoside <-> D-glucose + methanol  (cytosol)
   Genes: WP_000871548.1 or SEEECHS4_RS42015
   MetaNetX MNXR94312

3. beta-glucosidase (MBDGBG), EC 3.2.1.21
   H2O + beta-Methylglucoside <-> D-glucose + methanol  (cytosol)
   Genes: WP_000871548.1 or SEEECHS4_RS42015
   MetaNetX MNXR94313

4. Sucrose:sucrose 1F-beta-D-fructosyltransferase (S1FBFRCTSLT)
   2 Sucrose <-> 1F-beta-D-Fructosylsucrose + D-glucose  (cytosol)
   Genes: SEEECHS4_RS25585 or WP_000191404.1

5. Amylomaltase (maltotetraose) (AMALT2), EC 2.4.1.25
   Maltose + Maltotetraose -> D-glucose + maltopentaose  (cytosol)
   Genes: SEEECHS4_RS30485
   MetaNetX MNXR94164

6. Amylomaltase (maltopentaose) (AMALT3), EC 2.4.1.25
   Maltose + maltopentaose -> D-glucose + Maltohexaose  (cytosol)
   Genes: SEEECHS4_RS30485
   MetaNetX MNXR94165

7. Amylomaltase (maltohexaose) (AMALT4), EC 2.4.1.25
   Maltose + Maltohexaose -> D-glucose + maltoheptaose  (cytosol)
   Genes: SEEECHS4_RS30485
   MetaNetX MNXR94166

8. Maltodextrin phosphorylase (maltoheptaose) (MLTP3), EC 2.4.1.1
   maltoheptaose + phosphate <-> D-Glucose 1-phosphate + Maltohexaose  (cytosol)
   Genes: SEEECHS4_RS30490 or WP_000082262.1
   MetaNetX MNXR39736

9. 3 phospho D glyceroyl phosphate alpha D glucose 1 phosphate 6 phosphotransferase (G16BPS)
   3-Phospho-D-glyceroyl phosphate + D-Glucose 1-phosphate <-> 3-Phospho-D-glycerate + Alpha-D-Glucose 1,6-bisphosphate  (cytosol)
   Genes: SEEECHS4_RS31725
   MetaNetX MNXR33785

10. Glucose-1-phosphate cytidylyltransferase (EC 2.7.7.33) (G1PCT)
   CTP + D-Glucose 1-phosphate + H+ <-> CDPglucose + Diphosphate  (cytosol)
   Genes: WP_000648783.1 or SEEECHS4_RS44970
   MetaNetX MNXR71287

11. Maltodextrin phosphorylase (maltopentaose) (MLTP1), EC 2.4.1.1
   maltopentaose + phosphate <-> D-Glucose 1-phosphate + Maltotetraose  (cytosol)
   Genes: SEEECHS4_RS30490 or WP_000082262.1
   MetaNetX MNXR83380

12. Maltodextrin phosphorylase (maltohexaose) (MLTP2), EC 2.4.1.1
   Maltohexaose + phosphate <-> D-Glucose 1-phosphate + maltopentaose  (cytosol)
   Genes: WP_000082262.1 or SEEECHS4_RS30490
   MetaNetX MNXR39735

13. 1,4-beta-D-Glucan glucohydrolase (BGLA), EC 3.2.1.21
   cellobiose + H2O -> 2 D-glucose  (cytosol)
   Genes: WP_000871548.1 or SEEECHS4_RS42015
   MetaNetX MNXR6106

14. beta-glucoside kinase, cellobiose kinase (CELLBK)
   ATP + cellobiose -> 6-Phospho-beta-D-glucosyl-(1,4)-D-glucose + ADP + H+  (cytosol)
   Genes: WP_001713929.1 or SEEECHS4_RS27480
   MetaNetX MNXR26477

15. glycogen synthase (ADPGlc) (GLCS1), EC 2.4.1.21
   ADP alpha-D-glucoside(2-) -> ADP + Glycogen + H+  (cytosol)
   Genes: SEEECHS4_RS30590
   MetaNetX MNXR80378

16. glycogen phosphorylase (GLCP)
   Glycogen + phosphate -> D-Glucose 1-phosphate  (cytosol)
   Genes: (WP_000082262.1 or SEEECHS4_RS30490) or (SEEECHS4_RS30585 or WP_000993424.1)
   MetaNetX MNXR93939

17. Alpha-Glucosidase (MALT), EC 3.2.1.20
   H2O + Maltose -> 2 D-glucose  (cytosol)
   Genes: WP_001087039.1 or SEEECHS4_RS29400
   KEGG R00028; MetaNetX MNXR101350

18. maltose-6-phosphate hydrolase (MALT6PH), EC 3.2.1.122
   H2O + Maltose 6-phosphate -> D-Glucose 6-phosphate + D-glucose  (cytosol)
   MetaNetX MNXR93691

19. alpha,alpha-trehalose-phosphate synthase (UDP-forming) (TRE6PS), EC 2.4.1.15
   D-Glucose 6-phosphate + UDPglucose -> H+ + alpha,alpha-Trehalose 6-phosphate + UDP  (cytosol)
   Genes: SEEECHS4_RS40795
   MetaNetX MNXR69996

20. trehalose-6-phosphate hydrolase (TRE6PH), EC 3.2.1.93
   H2O + alpha,alpha-Trehalose 6-phosphate -> D-Glucose 6-phosphate + D-glucose  (cytosol)
   Genes: SEEECHS4_RS43115
   MetaNetX MNXR93690

21. trehalose-phosphatase (TRE6PP), EC 3.1.3.12
   H2O + alpha,alpha-Trehalose 6-phosphate -> phosphate + Trehalose  (cytosol)
   Genes: SEEECHS4_RS40800
   MetaNetX MNXR5121

22. Alpha, Alpha-Trehalase (TREH), EC 3.2.1.28
   H2O + Trehalose -> 2 D-glucose  (cytosol)
   Genes: (WP_000934257.1 or SEEECHS4_RS37645) or SEEECHS4_RS30920
   KEGG R06103; MetaNetX MNXR95163

23. maltose O-acetyltransferase (MALTATr), EC 2.3.1.79
   Acetyl-CoA + Maltose <-> Acetyl-maltose + CoA  (cytosol)
   Genes: SEEECHS4_RS29055 or WP_001278793.1
   MetaNetX MNXR3392

24. UDPglucose Pyrophosphohydrolase (UDPGP), EC 3.6.1.45, 3.6.1.8, 3.6.1.9
   H2O + UDPglucose -> D-Glucose 1-phosphate + 2 H+ + UMP  (cytosol)
   Genes: SEEECHS4_RS28945
   KEGG R00287; MetaNetX MNXR105070